Cardiolipin Biosynthesis CL(i-16:0/17:0/i-19:0/i-24:0) (SMP0237983)

Organism: Homo sapiens
Category: Metabolite Pathway / Metabolic

Summary
Cardiolipin (CL) is an important component of the inner mitochondrial membrane where it constitutes about 20% of the total lipid composition. It is essential for the optimal function of numerous enzymes that are involved in mitochondrial energy metabolism (Wikipedia). Cardiolipin biosynthesis occurs mainly in the mitochondria, but there also exists an alternative synthesis route for CDP-diacylglycerol that takes place in the endoplasmic reticulum. This second route may supplement this pathway. All membrane-localized enzymes are coloured dark green in the image. First, dihydroxyacetone phosphate (or glycerone phosphate) from glycolysis is used by the cytosolic enzyme glycerol-3-phosphate dehydrogenase [NAD(+)] to synthesize sn-glycerol 3-phosphate. Second, the mitochondrial outer membrane enzyme glycerol-3-phosphate acyltransferase esterifies an acyl-group to the sn-1 position of sn-glycerol 3-phosphate to form 1-acyl-sn-glycerol 3-phosphate (lysophosphatidic acid or LPA). Third, the enzyme 1-acyl-sn-glycerol-3-phosphate acyltransferase converts LPA into phosphatidic acid (PA or 1,2-diacyl-sn-glycerol 3-phosphate) by esterifying an acyl-group to the sn-2 position of the glycerol backbone. PA is then transferred to the inner mitochondrial membrane to continue cardiolipin synthesis. Fourth, magnesium-dependent phosphatidate cytidylyltransferase catalyzes the conversion of PA into CDP-diacylglycerol. Fifth, CDP-diacylglycerol--glycerol-3-phosphate 3-phosphatidyltransferase synthesizes phosphatidylglycerophosphate (PGP). Sixth, phosphatidylglycerophosphatase and protein-tyrosine phosphatase dephosphorylates PGP to form phosphatidylglycerol (PG). Last, cardiolipin synthase catalyzes the synthesis of cardiolipin by transferring a phosphatidyl group from a second CDP-diacylglycerol to PG. It requires a divalent metal cation cofactor.

Reactions among these elements
1. Dihydroxyacetone phosphate + NADH => Glycerol 3-phosphate + NAD; catalysed by Glycerol-3-phosphate dehydrogenase [NAD(+)], cytoplasmic (GPD1)

Proteins
Glycerol-3-phosphate dehydrogenase [NAD(+)], cytoplasmic (GPD1, P21695); 1-Acyl-sn-glycerol-3-phosphate acyltransferase epsilon (AGPAT5, Q9NUQ2); Phosphatidate cytidylyltransferase 2 (CDS2, O95674); CDP-diacylglycerol--glycerol-3-phosphate 3-phosphatidyltransferase, mitochondrial (PGS1, Q32NB8); Phosphatidylglycerophosphatase and protein-tyrosine phosphatase 1 (PTPMT1, Q8WUK0); Cardiolipin synthase (CRLS1, Q9UJA2); Glycerol-3-phosphate acyltransferase

Genes in the diagram
GPAM

Metabolites
CDP-DG(i-19:0/i-24:0); Coenzyme A; Cytidine monophosphate; Cytidine triphosphate; Dihydroxyacetone phosphate; Glycerol 3-phosphate; Heptadecanoyl-CoA; Hydrogen Ion; Isohexadecanoyl-CoA; NAD; NADH; PG(16:0/16:0); Phosphate; Pyrophosphate; Water

References
PMID 16678169, PMID 21173190, PMID 22409430, PMID 16460752, PMID 24549054, PMID 7772607, PMID 14702039, PMID 17974005